Pathway: Porphyrin metabolism - Stutzerimonas stutzeri RCH2
KEGG pathway psh00860
Organism: Stutzerimonas stutzeri RCH2 (Prokaryotes > Bacteria > other Gammaproteobacteria > Stutzerimonas)
Genes are placed on KEGG's reference pathway by orthology. The organism may not use every step.
Class: Metabolism > Metabolism of cofactors and vitamins

Heme biosynthesis, plants and bacteria, glutamate => heme (module M00121, complete in this genome)
1. L-Glutamate => L-Glutamyl-tRNA(Glu). tRNA(Glu) + L-Glutamate + ATP <=> L-Glutamyl-tRNA(Glu) + Diphosphate + AMP (R05578, EC 6.1.1.17). Catalysed by glutamyl-tRNA synthetase: Psest_1297.
2. L-Glutamyl-tRNA(Glu) => (S)-4-Amino-5-oxopentanoate. L-Glutamyl-tRNA(Glu) + NADPH + H+ <=> (S)-4-Amino-5-oxopentanoate + tRNA(Glu) + NADP+ (R04109, EC 1.2.1.70). Catalysed by glutamyl-tRNA reductase: Psest_1112.
3. (S)-4-Amino-5-oxopentanoate => 5-Aminolevulinate. 5-Aminolevulinate <=> (S)-4-Amino-5-oxopentanoate (R02272, EC 5.4.3.8). Catalysed by glutamate-1-semialdehyde 2,1-aminomutase: Psest_0535.
4. 5-Aminolevulinate => Porphobilinogen. 2 5-Aminolevulinate <=> Porphobilinogen + 2 H2O (R00036, EC 4.2.1.24). Catalysed by porphobilinogen synthase: Psest_3733.
5. Porphobilinogen => Hydroxymethylbilane. 4 Porphobilinogen + H2O <=> Hydroxymethylbilane + 4 Ammonia (R00084, EC 2.5.1.61). Catalysed by hydroxymethylbilane synthase: Psest_3748.
6. Hydroxymethylbilane => Uroporphyrinogen III. Hydroxymethylbilane <=> Uroporphyrinogen III + H2O (R03165, EC 4.2.1.75). Catalysed by uroporphyrinogen-III synthase: Psest_3747.
7. Uroporphyrinogen III => Coproporphyrinogen III. Uroporphyrinogen III <=> Coproporphyrinogen III + 4 CO2 (R03197, EC 4.1.1.37). Catalysed by uroporphyrinogen decarboxylase: Psest_3709.
8. Coproporphyrinogen III => Protoporphyrinogen IX. Coproporphyrinogen III + Oxygen <=> Protoporphyrinogen IX + 2 CO2 + 2 H2O (R03220, EC 1.3.3.3). Catalysed by coproporphyrinogen III oxidase: Psest_0028. Alternatively: Coproporphyrinogen III + 2 S-Adenosyl-L-methionine <=> Protoporphyrinogen IX + 2 CO2 + 2 L-Methionine + 2 5'-Deoxyadenosine (R06895, EC 1.3.98.3). Catalysed by oxygen-independent coproporphyrinogen III oxidase: Psest_2537, Psest_2234, Psest_2404.
9. Protoporphyrinogen IX => Protoporphyrin. Protoporphyrinogen IX + 3 Acceptor <=> Protoporphyrin + 3 Reduced acceptor (R12605, EC 1.3.99.-). Catalysed by protoporphyrinogen IX oxidase: Psest_3640, Psest_2513.
10. Protoporphyrin => Heme. Protoporphyrin + Fe2+ <=> Heme + 2 H+ (R00310, EC 4.98.1.1). Catalysed by protoporphyrin/coproporphyrin ferrochelatase: Psest_2393.

Cobalamin biosynthesis, cobyrinate a,c-diamide => cobalamin (module M00122, complete in this genome)
1. Cob(II)yrinate a,c diamide => Adenosyl cobyrinate a,c diamide. 2 ATP + 2 Cob(II)yrinate a,c diamide + [Reduced NADPH---hemoprotein reductase] <=> 2 Triphosphate + 2 Adenosyl cobyrinate a,c diamide + [Oxidized NADPH---hemoprotein reductase] (R12184, EC 2.5.1.17). Catalysed by cob(I)alamin adenosyltransferase: Psest_1138; cob(I)alamin adenosyltransferase: Psest_3014.
2. Adenosyl cobyrinate a,c diamide => Adenosyl cobyrinate hexaamide. Adenosyl cobyrinate a,c diamide + 4 L-Glutamine + 4 ATP + 4 H2O <=> Adenosyl cobyrinate hexaamide + 4 L-Glutamate + 4 Orthophosphate + 4 ADP (R05225, EC 6.3.5.10). Catalysed by adenosylcobyric acid synthase: Psest_3008.
3. Adenosyl cobyrinate hexaamide => Adenosyl cobinamide. ATP + Adenosyl cobyrinate hexaamide + (R)-1-Aminopropan-2-ol <=> ADP + Orthophosphate + Adenosyl cobinamide (R07302, EC 6.3.1.10). Catalysed by cobalamin biosynthesis protein CobC: Psest_3009; adenosylcobinamide-phosphate synthase: Psest_3010.
4. Adenosyl cobinamide => Adenosyl cobinamide phosphate. Adenosyl cobinamide + ATP <=> Adenosyl cobinamide phosphate + ADP (R05221, EC 2.7.1.156). Catalysed by adenosylcobinamide kinase / adenosylcobinamide-phosphate guanylyltransferase: Psest_3007. Alternatively: Adenosyl cobinamide + GTP <=> Adenosyl cobinamide phosphate + GDP (R06558, EC 2.7.1.156). Catalysed by adenosylcobinamide kinase / adenosylcobinamide-phosphate guanylyltransferase: Psest_3007.
* Alternative to steps 3-4: Adenosyl cobyrinate hexaamide => Adenosyl cobinamide phosphate. Adenosyl cobyrinate hexaamide + D-1-Aminopropan-2-ol O-phosphate + ATP <=> Adenosyl cobinamide phosphate + ADP + Orthophosphate (R06529, EC 6.3.1.10). Catalysed by cobalamin biosynthesis protein CobC: Psest_3009; adenosylcobinamide-phosphate synthase: Psest_3010.
5. Adenosyl cobinamide phosphate => Adenosine-GDP-cobinamide. Adenosyl cobinamide phosphate + GTP <=> Adenosine-GDP-cobinamide + Diphosphate (R05222, EC 2.7.7.62). Catalysed by adenosylcobinamide kinase / adenosylcobinamide-phosphate guanylyltransferase: Psest_3007.
6. New starting compound: Dimethylbenzimidazole => N1-(5-Phospho-alpha-D-ribosyl)-5,6-dimethylbenzimidazole. Nicotinate D-ribonucleotide + Dimethylbenzimidazole <=> Nicotinate + N1-(5-Phospho-alpha-D-ribosyl)-5,6-dimethylbenzimidazole + H+ (R04148, EC 2.4.2.21). Catalysed by nicotinate-nucleotide--dimethylbenzimidazole phosphoribosyltransferase: Psest_3006.
7. N1-(5-Phospho-alpha-D-ribosyl)-5,6-dimethylbenzimidazole => alpha-Ribazole. N1-(5-Phospho-alpha-D-ribosyl)-5,6-dimethylbenzimidazole + H2O <=> alpha-Ribazole + Orthophosphate (R04594, EC 3.1.3.73). Catalysed by alpha-ribazole phosphatase: Psest_3005.
8. Adenosine-GDP-cobinamide + alpha-Ribazole => Cobamide coenzyme. Cobamide coenzyme + GMP <=> Adenosine-GDP-cobinamide + alpha-Ribazole (R05223, EC 2.7.8.26). Catalysed by adenosylcobinamide-GDP ribazoletransferase: Psest_3004.

Siroheme biosynthesis, glutamyl-tRNA => siroheme (module M00846, complete in this genome)
1. L-Glutamyl-tRNA(Glu) => (S)-4-Amino-5-oxopentanoate. Reaction R04109 (Psest_1112), as in step 2 of module M00121.
2. (S)-4-Amino-5-oxopentanoate => 5-Aminolevulinate. Reaction R02272 (Psest_0535), as in step 3 of module M00121.
3. 5-Aminolevulinate => Porphobilinogen. Reaction R00036 (Psest_3733), as in step 4 of module M00121.
4. Porphobilinogen => Hydroxymethylbilane. Reaction R00084 (Psest_3748), as in step 5 of module M00121.
5. Hydroxymethylbilane => Uroporphyrinogen III. Reaction R03165 (Psest_3747), as in step 6 of module M00121.
6. Uroporphyrinogen III => Precorrin 2. 2 S-Adenosyl-L-methionine + Uroporphyrinogen III <=> 2 S-Adenosyl-L-homocysteine + Precorrin 2 (R03194, EC 2.1.1.107). Catalysed by uroporphyrin-III C-methyltransferase / precorrin-2 dehydrogenase / sirohydrochlorin ferrochelatase: Psest_2037; uroporphyrin-III C-methyltransferase: Psest_0810, Psest_1925; uroporphyrin-III C-methyltransferase: Psest_3746.
7. Precorrin 2 => Sirohydrochlorin. Precorrin 2 + NAD+ <=> Sirohydrochlorin + NADH + H+ (R03947, EC 1.3.1.76). Catalysed by uroporphyrin-III C-methyltransferase / precorrin-2 dehydrogenase / sirohydrochlorin ferrochelatase: Psest_2037.
8. Sirohydrochlorin => Siroheme. Siroheme + 2 H+ <=> Fe2+ + Sirohydrochlorin (R02864, EC 4.99.1.4). Catalysed by uroporphyrin-III C-methyltransferase / precorrin-2 dehydrogenase / sirohydrochlorin ferrochelatase: Psest_2037.

Further reactions
* Cobyrinate => Cob(II)yrinate a,c diamide. Cobyrinate + 2 L-Glutamine + 2 ATP + 2 H2O <=> Cob(II)yrinate a,c diamide + 2 L-Glutamate + 2 ADP + 2 Orthophosphate (R05815, EC 6.3.5.11). Catalysed by cobyrinic acid a,c-diamide synthase: Psest_3013.
* Hydrogenobyrinate => Hydrogenobyrinate a,c diamide. Hydrogenobyrinate + 2 L-Glutamine + 2 ATP + 2 H2O <=> Hydrogenobyrinate a,c diamide + 2 Orthophosphate + 2 L-Glutamate + 2 ADP (R05224, EC 6.3.5.9). Catalysed by cobyrinic acid a,c-diamide synthase: Psest_3013.
* Coproporphyrin III => Fe-coproporphyrin III. Fe-coproporphyrin III + 2 H+ <=> Coproporphyrin III + Fe2+ (R11329, EC 4.99.1.9). Catalysed by protoporphyrin/coproporphyrin ferrochelatase: Psest_2393.
* Siroheme => 12,18-Didecarboxysiroheme. Siroheme <=> 12,18-Didecarboxysiroheme + 2 CO2 (R12000, EC 4.1.1.111). Catalysed by siroheme decarboxylase: Psest_0822, Psest_0824, Psest_0823, Psest_0825.
* Cob(I)yrinate a,c diamide => Adenosyl cobyrinate a,c diamide. Cob(I)yrinate a,c diamide + ATP <=> Adenosyl cobyrinate a,c diamide + Triphosphate (R05220, EC 2.5.1.17). Catalysed by cob(I)alamin adenosyltransferase: Psest_1138; cob(I)alamin adenosyltransferase: Psest_3014.
* Uroporphyrinogen I => Coproporphyrinogen I. Uroporphyrinogen I <=> Coproporphyrinogen I + 4 CO2 (R04972, EC 4.1.1.37). Catalysed by uroporphyrinogen decarboxylase: Psest_3709.
* Fe2+ => Fe3+. Oxygen + 4 Fe2+ + 4 H+ <=> 4 Fe3+ + 2 H2O (R00078, EC 1.16.3.1). Catalysed by bacterioferritin: Psest_0735, Psest_1536, Psest_3252.
* Heme => Heme O. Heme + H2O + trans,trans-Farnesyl diphosphate <=> Heme O + Diphosphate (R07411, EC 2.5.1.141). Catalysed by heme o synthase: Psest_4334.
* Heme O => Heme A. Heme O + H2O + 2 Acceptor <=> Heme A + 2 Reduced acceptor (R07412, EC 1.17.99.9). Catalysed by heme a synthase: Psest_4333.
* Heme => Biliverdin-IX-delta + Fe2+. Heme + 3 Reduced acceptor + 3 Oxygen <=> Biliverdin-IX-delta + CO + Fe2+ + 3 Acceptor + 3 H2O (R11816, EC 1.14.99.58). Catalysed by heme oxygenase (biliverdin-IX-beta and delta-forming): Psest_1148.
* Heme => Biliverdin-IX-beta + Fe2+. Heme + 3 Reduced acceptor + 3 Oxygen <=> Biliverdin-IX-beta + CO + Fe2+ + 3 Acceptor + 3 H2O (R11817, EC 1.14.99.58). Catalysed by heme oxygenase (biliverdin-IX-beta and delta-forming): Psest_1148.
* Dihydro-heme d1 => Heme d1. Dihydro-heme d1 + Acceptor <=> Heme d1 + Reduced acceptor (R12698). Catalysed by dihydro-heme d1 dehydrogenase: Psest_0809.
* Cob(I)alamin => Cobamide coenzyme. ATP + Cob(I)alamin <=> Triphosphate + Cobamide coenzyme (R01492, EC 2.5.1.17). Catalysed by cob(I)alamin adenosyltransferase: Psest_1138; cob(I)alamin adenosyltransferase: Psest_3014.
* Cobinamide => Adenosyl cobinamide. ATP + Cobinamide <=> Triphosphate + Adenosyl cobinamide (R07268, EC 2.5.1.17). Catalysed by cob(I)alamin adenosyltransferase: Psest_1138; cob(I)alamin adenosyltransferase: Psest_3014.

Modules complete in this genome
* Heme biosynthesis, plants and bacteria, glutamate => heme (M00121)
* Cobalamin biosynthesis, cobyrinate a,c-diamide => cobalamin (M00122)
* Siroheme biosynthesis, glutamyl-tRNA => siroheme (M00846)
